Transport reactions in Homo sapiens (part 8 of 21)
Subsystem of blankName (saracardoso/Metabolic_Models), a genome-scale metabolic model of Homo sapiens. It holds 4034 reactions and 586 genes.

1168. Transport of L-Phenylalanine by Atb0 Transporter
   chloride [extracellular] + 2 Na+ [extracellular] + phenylalanine [extracellular] -> chloride [cytosol] + 2 Na+ [cytosol] + phenylalanine [cytosol]
   Genes: SLC6A14
   Evidence: PMID 18195088 Closed in the default model.

1169. MAR05698
   Na+ [extracellular] + phenylalanine [cytosol] + tyrosine [extracellular] -> Na+ [cytosol] + phenylalanine [extracellular] + tyrosine [cytosol]
   Genes: SLC7A6
   Evidence: PMID 14770309, 14770310

1170. Transport of Phenylalanine by Y+Lat1 Or Y+Lat2 with Symport of H
   arginine [cytosol] + H+ [extracellular] + phenylalanine [extracellular] -> arginine [extracellular] + H+ [cytosol] + phenylalanine [cytosol]
   Genes: (SLC7A6 and SLC3A2) or (SLC7A7 and SLC3A2)
   Evidence: PMID 11546643, 18195088

1171. MAR05773
   Na+ [extracellular] + phenylalanine [cytosol] + valine [extracellular] -> Na+ [cytosol] + phenylalanine [extracellular] + valine [cytosol]
   Genes: SLC7A6
   Evidence: PMID 14770309, 14770310

1172. Phenylalanine Transport by B0At3
   chloride [extracellular] + Na+ [extracellular] + phenylalanine [extracellular] -> chloride [cytosol] + Na+ [cytosol] + phenylalanine [cytosol]
   Genes: CLTRN and SLC6A18 Closed in the default model.

1173. MAR05788
   Na+ [extracellular] + phenylalanine [cytosol] + threonine [extracellular] -> Na+ [cytosol] + phenylalanine [extracellular] + threonine [cytosol]
   Genes: SLC7A6
   Evidence: PMID 14770309, 14770310

1174. Transport of Methyl-Histidine by System L Transport (Lat2), EC 3.1.1.4
   phenylalanine [cytosol] + 3-Methylhistidine [extracellular] <-> phenylalanine [extracellular] + 3-Methylhistidine [cytosol]
   Evidence: PMID 2506342

1175. Transport of Methyl-Histidine by System N Transport, EC 3.1.1.4
   Na+ [cytosol] + 3-Methylhistidine [cytosol] -> Na+ [extracellular] + 3-Methylhistidine [extracellular]
   Evidence: PMID 2506342 Closed in the default model.

1176. Transport of Methyl-Histidine by System L Transport (Lat1), EC 3.1.1.4
   leucine [cytosol] + 3-Methylhistidine [extracellular] -> leucine [extracellular] + 3-Methylhistidine [cytosol]
   Evidence: PMID 2506342 Closed in the default model.

1177. Leucine Transport by B0At3
   chloride [extracellular] + leucine [extracellular] + Na+ [extracellular] -> chloride [cytosol] + leucine [cytosol] + Na+ [cytosol]
   Genes: CLTRN and SLC6A18 Closed in the default model.

1178. Transport of L-Cystine in Exchange of L-Leucine by B0, +At Transporter
   cystine [extracellular] + leucine [cytosol] -> cystine [cytosol] + leucine [extracellular]
   Genes: SLC7A9 and SLC3A1
   Evidence: PMID 10958334, 19184091, 18195088, 11546643 Closed in the default model.

1179. Transport of 3-O-Methyldopa
   leucine [cytosol] + 3-O-methyldopa [extracellular] <-> 3-O-methyldopa [cytosol] + leucine [extracellular]
   Evidence: PMID 2095572

1180. Transport of 3-Methoxy-Tyrosine into Mitochondrial
   3-O-methyldopa [cytosol] -> 3-O-methyldopa [mitochondria] Closed in the default model.

1181. Hydrolysis of Leucylleucine
   H2O + Leucylleucine <-> 2 leucine  (cytosol)
   Genes: LAP3
   Evidence: PMID 1908238, 1931152

1182. MAR05530
   threonine [cytosol] + tryptophan [extracellular] -> threonine [extracellular] + tryptophan [cytosol]
   Genes: SLC7A5 or ABCA1
   Evidence: PMID 14770309, 14770310 Closed in the default model.

1183. MAR05091
   threonine [extracellular] -> threonine [cytosol]
   Genes: (SLC7A8 and SLC3A2) or SLC7A2 or SLC7A5 or SLC36A1 or SLC7A10 or SLC7A1 or SLC43A1 or SLC7A7 or SLC7A3 or SLC43A2
   Evidence: PMID 12930836, 16288981, 911815, 10049700, 10574970, 11389679, 11557028, 11564694, 12824232, 14574404 Closed in the default model.

1184. MAR05547
   threonine [cytosol] + tyrosine [extracellular] -> threonine [extracellular] + tyrosine [cytosol]
   Genes: SLC7A5 or SLC4A5
   Evidence: PMID 14770309, 14770310 Closed in the default model.

1185. MAR05326
   Na+ [extracellular] + threonine [extracellular] -> Na+ [cytosol] + threonine [cytosol]
   Genes: SLC6A15 or SLC38A1 or SLC38A2 or SLC38A4 or SLC6A14
   Evidence: PMID 12845534, 10823827, 11452978, 15632147 Closed in the default model.

1186. MAR05572
   threonine [cytosol] + valine [extracellular] <-> threonine [extracellular] + valine [cytosol]
   Genes: SLC7A5
   Evidence: PMID 14770309, 14770310

1187. MAR05785
   Na+ [extracellular] + serine [cytosol] + threonine [extracellular] -> Na+ [cytosol] + serine [extracellular] + threonine [cytosol]
   Genes: SLC7A6 or SLC1A5 or SLC1A4
   Evidence: PMID 14770309, 14770310

1188. MAR05643
   Na+ [extracellular] + serine [extracellular] + valine [cytosol] -> Na+ [cytosol] + serine [cytosol] + valine [extracellular]
   Genes: SLC7A6 or SLC7A5
   Evidence: PMID 14770309, 14770310

1189. MAR05770
   Na+ [extracellular] + serine [cytosol] + valine [extracellular] -> Na+ [cytosol] + serine [extracellular] + valine [cytosol]
   Genes: SLC7A6
   Evidence: PMID 14770309, 14770310

1190. MAR05644
   Na+ [extracellular] + serine [extracellular] + threonine [cytosol] -> Na+ [cytosol] + serine [cytosol] + threonine [extracellular]
   Genes: SLC7A6 or SLC1A5 or SLC1A4
   Evidence: PMID 14770309, 14770310

1191. MAR08687
   cystine [extracellular] + serine [cytosol] -> cystine [cytosol] + serine [extracellular]
   Genes: SLC7A9 and SLC7A6 and SLC3A1 Closed in the default model.

1192. MAR06374
   H+ [extracellular] + serine [extracellular] -> H+ [cytosol] + serine [cytosol]
   Genes: SLC36A1 or SLC36A4 or SLC36A3 or SLC36A2
   Evidence: PMID 12748860

1193. MAR05114
   serine [cytosol] -> serine [mitochondria]
   Genes: SFXN1 or SFXN3
   Evidence: PMID 30442778

1194. MAR04468
   serine [cytosol] -> serine [peroxisome] Closed in the default model.

1195. MAR06375
   Na+ [extracellular] + serine [extracellular] -> Na+ [cytosol] + serine [cytosol]
   Genes: SLC6A15 or SLC38A1 or SLC38A2 or SLC38A4 or SLC6A19 or SLC6A14
   Evidence: PMID 12845534, 10823827, 11452978, 15632147 Closed in the default model.

1196. MAR06381
   H+ [cytosol] + Na+ [extracellular] + serine [extracellular] -> H+ [extracellular] + Na+ [cytosol] + serine [cytosol]
   Genes: SLC38A5 or SLC38A1 or SLC38A2 or SLC38A4 or SLC6A14
   Evidence: PMID 12845534 Closed in the default model.

1197. MAR08735
   H+ [cytosol] + 2 Na+ [extracellular] + serine [extracellular] -> H+ [extracellular] + 2 Na+ [cytosol] + serine [cytosol]
   Genes: SLC38A5 Closed in the default model.

1198. MAR09600
   chloride [extracellular] + 2 Na+ [extracellular] + serine [extracellular] -> chloride [cytosol] + 2 Na+ [cytosol] + serine [cytosol]
   Genes: SLC6A9 or SLC6A14 Closed in the default model.

1199. Serine Transport by B0At3
   chloride [extracellular] + Na+ [extracellular] + serine [extracellular] -> chloride [cytosol] + Na+ [cytosol] + serine [cytosol]
   Genes: CLTRN and SLC6A18 Closed in the default model.

1200. MAR05787
   Na+ [extracellular] + threonine [extracellular] + tryptophan [cytosol] -> Na+ [cytosol] + threonine [cytosol] + tryptophan [extracellular]
   Genes: SLC7A6
   Evidence: PMID 14770309, 14770310

1201. MAR05674
   Na+ [extracellular] + threonine [cytosol] + tryptophan [extracellular] -> Na+ [cytosol] + threonine [extracellular] + tryptophan [cytosol]
   Genes: SLC7A6 or SLC7A5
   Evidence: PMID 14770309, 14770310

1202. MAR05789
   Na+ [extracellular] + threonine [extracellular] + tyrosine [cytosol] -> Na+ [cytosol] + threonine [cytosol] + tyrosine [extracellular]
   Genes: SLC7A6
   Evidence: PMID 14770309, 14770310

1203. MAR05704
   Na+ [extracellular] + threonine [cytosol] + tyrosine [extracellular] -> Na+ [cytosol] + threonine [extracellular] + tyrosine [cytosol]
   Genes: SLC7A6
   Evidence: PMID 14770309, 14770310

1204. MAR05792
   Na+ [extracellular] + proline [cytosol] + threonine [extracellular] -> Na+ [cytosol] + proline [extracellular] + threonine [cytosol]
   Genes: SLC7A6
   Evidence: PMID 14770309, 14770310

1205. MAR05744
   Na+ [extracellular] + proline [extracellular] + tyrosine [cytosol] -> Na+ [cytosol] + proline [cytosol] + tyrosine [extracellular]
   Genes: SLC7A6
   Evidence: PMID 14770309, 14770310

1206. MAR05701
   Na+ [extracellular] + proline [cytosol] + tyrosine [extracellular] -> Na+ [cytosol] + proline [extracellular] + tyrosine [cytosol]
   Genes: SLC7A6
   Evidence: PMID 14770309, 14770310

1207. MAR05748
   Na+ [extracellular] + proline [extracellular] + valine [cytosol] -> Na+ [cytosol] + proline [cytosol] + valine [extracellular]
   Genes: SLC7A6
   Evidence: PMID 14770309, 14770310

1208. MAR05777
   Na+ [extracellular] + proline [cytosol] + valine [extracellular] -> Na+ [cytosol] + proline [extracellular] + valine [cytosol]
   Genes: SLC7A6
   Evidence: PMID 14770309, 14770310

1209. MAR05749
   Na+ [extracellular] + proline [extracellular] + threonine [cytosol] -> Na+ [cytosol] + proline [cytosol] + threonine [extracellular]
   Genes: SLC7A6
   Evidence: PMID 14770309, 14770310

1210. MAR05917
   lysine [extracellular] + proline [cytosol] -> lysine [cytosol] + proline [extracellular]
   Genes: SLC7A9 and SLC7A6 and SLC3A1
   Evidence: PMID 14770309, 14770310 Closed in the default model.

1211. MAR05877
   lysine [cytosol] + Na+ [extracellular] + proline [extracellular] -> lysine [extracellular] + Na+ [cytosol] + proline [cytosol]
   Genes: SLC7A6
   Evidence: PMID 14770309, 14770310

1212. MAR05919
   lysine [extracellular] + valine [cytosol] -> lysine [cytosol] + valine [extracellular]
   Genes: SLC7A9 and SLC7A6 and SLC3A1
   Evidence: PMID 14770309, 14770310 Closed in the default model.

1213. MAR05887
   lysine [cytosol] + Na+ [extracellular] + valine [extracellular] -> lysine [extracellular] + Na+ [cytosol] + valine [cytosol]
   Genes: SLC7A6
   Evidence: PMID 14770309, 14770310

1214. MAR05920
   lysine [extracellular] + threonine [cytosol] -> lysine [cytosol] + threonine [extracellular]
   Genes: SLC7A9 and SLC7A6 and SLC3A1
   Evidence: PMID 14770309, 14770310 Closed in the default model.

1215. MAR05892
   lysine [cytosol] + Na+ [extracellular] + threonine [extracellular] -> lysine [extracellular] + Na+ [cytosol] + threonine [cytosol]
   Genes: SLC7A6
   Evidence: PMID 14770309, 14770310

1216. MAR05921
   homoserine [cytosol] + lysine [extracellular] -> homoserine [extracellular] + lysine [cytosol]
   Genes: SLC7A9 and SLC7A6 and SLC3A1
   Evidence: PMID 14770309, 14770310 Closed in the default model.

1217. MAR06379
   homoserine [extracellular] + Na+ [extracellular] -> homoserine [cytosol] + Na+ [cytosol]
   Genes: SLC7A2 or SLC7A1 or SLC7A3
   Evidence: PMID 12845534, 10823827, 11452978, 15632147 Closed in the default model.

1218. MAR05953
   homoserine [cytosol] + ornithine [extracellular] -> homoserine [extracellular] + ornithine [cytosol]
   Genes: SLC7A9 and SLC7A6 and SLC3A1
   Evidence: PMID 14770309, 14770310 Closed in the default model.

1219. MAR06383
   H+ [cytosol] + homoserine [extracellular] + Na+ [extracellular] -> H+ [extracellular] + homoserine [cytosol] + Na+ [cytosol]
   Genes: SLC7A2 or SLC7A1 or SLC7A3
   Evidence: PMID 12845534 Closed in the default model.

1220. MAR05864
   Na+ [extracellular] + ornithine [cytosol] + tyrosine [extracellular] -> Na+ [cytosol] + ornithine [extracellular] + tyrosine [cytosol]
   Genes: SLC7A6
   Evidence: PMID 14770309, 14770310

1221. MAR05944
   ornithine [extracellular] + tryptophan [cytosol] -> ornithine [cytosol] + tryptophan [extracellular]
   Genes: SLC7A9 and SLC7A6 and SLC3A1
   Evidence: PMID 14770309, 14770310 Closed in the default model.

1222. MAR05879
   Na+ [extracellular] + ornithine [cytosol] + proline [extracellular] -> Na+ [cytosol] + ornithine [extracellular] + proline [cytosol]
   Genes: SLC7A6
   Evidence: PMID 14770309, 14770310

1223. MAR05945
   ornithine [extracellular] + phenylalanine [cytosol] -> ornithine [cytosol] + phenylalanine [extracellular]
   Genes: SLC7A9 and SLC7A6 and SLC3A1
   Evidence: PMID 14770309, 14770310 Closed in the default model.

1224. MAR05889
   Na+ [extracellular] + ornithine [cytosol] + valine [extracellular] -> Na+ [cytosol] + ornithine [extracellular] + valine [cytosol]
   Genes: SLC7A6
   Evidence: PMID 14770309, 14770310

1225. MAR05946
   ornithine [extracellular] + tyrosine [cytosol] -> ornithine [cytosol] + tyrosine [extracellular]
   Genes: SLC7A9 and SLC7A6 and SLC3A1
   Evidence: PMID 14770309, 14770310 Closed in the default model.

1226. MAR05894
   Na+ [extracellular] + ornithine [cytosol] + threonine [extracellular] -> Na+ [cytosol] + ornithine [extracellular] + threonine [cytosol]
   Genes: SLC7A6
   Evidence: PMID 14770309, 14770310

1227. MAR05949
   ornithine [extracellular] + proline [cytosol] -> ornithine [cytosol] + proline [extracellular]
   Genes: SLC7A9 and SLC7A6 and SLC3A1
   Evidence: PMID 14770309, 14770310 Closed in the default model.

1228. MAR06301
   lysine [mitochondria] + ornithine [cytosol] + H+ [inner mitochondria] -> H+ [mitochondria] + lysine [cytosol] + ornithine [mitochondria]
   Genes: SLC25A15 or SLC25A2
   Evidence: PMID 14598172

1229. MAR06302
   lysine [cytosol] + ornithine [mitochondria] + H+ [inner mitochondria] -> H+ [mitochondria] + lysine [mitochondria] + ornithine [cytosol]
   Genes: SLC25A15 or SLC25A2
   Evidence: PMID 14598172

1230. MAR06321
   H+ [cytosol] + lysine [mitochondria] -> H+ [mitochondria] + lysine [cytosol]
   Genes: SLC25A15 or SLC25A2
   Evidence: PMID 14598172, 8132483

1231. MAR08016
   lysine [cytosol] -> lysine [peroxisome]

1232. MAR08918
   lysine [cytosol] <-> lysine [nucleus]

1233. MAR05105
   H+ [cytosol] + ornithine [mitochondria] -> H+ [mitochondria] + ornithine [cytosol]
   Genes: SLC25A15 or SLC25A2
   Evidence: PMID 14598172, 8132483

1234. Mitochondrial Carrier (Mc) Tcdb:2.A.29.19.1
   citrulline [cytosol] + ornithine [mitochondria] -> citrulline [mitochondria] + ornithine [cytosol]
   Genes: SLC25A2
   Evidence: PMID 14770309, 14770310 Closed in the default model.

1235. MAR06373
   H+ [extracellular] + proline [extracellular] -> H+ [cytosol] + proline [cytosol]
   Genes: SLC36A1 or SLC36A4 or SLC36A3 or SLC36A2
   Evidence: PMID 12748860

1236. MAR04963
   glutamate [mitochondria] + proline [cytosol] -> glutamate [cytosol] + proline [mitochondria]
   Evidence: PMID 11004451, 8898903 Closed in the default model.

1237. MAR04931
   cystine [extracellular] + glutamate [cytosol] -> cystine [cytosol] + glutamate [extracellular]
   Genes: SLC7A11 and SLC3A2
   Evidence: PMID 14770309, 14770310

1238. MAR04932
   glutamate [extracellular] + H+ [extracellular] + K+ [cytosol] + 3 Na+ [extracellular] -> glutamate [cytosol] + H+ [cytosol] + K+ [extracellular] + 3 Na+ [cytosol]
   Genes: SLC1A3 or SLC1A6 or SLC1A1 or SLC1A2 or SLC1A7
   Evidence: PMID 14530974 Closed in the default model.

1239. MAR05332
   ATP [cytosol] + glutamate [cytosol] + H2O [cytosol] -> ADP [cytosol] + glutamate [extracellular] + H+ [cytosol] + Pi [cytosol]
   Genes: SLC17A6 or SLC17A7 or SLC17A8 Closed in the default model.

1240. MAR05330
   glutamate [extracellular] + Na+ [extracellular] -> glutamate [cytosol] + Na+ [cytosol]
   Genes: SLC1A3 or SLC1A6 or SLC1A1 or SLC1A2 or SLC1A7 or SLC6A19 or SLC25A20
   Evidence: PMID 10823827 Closed in the default model.

1241. MAR03825
   aspartate [mitochondria] + glutamate [cytosol] + H+ [inner mitochondria] -> aspartate [cytosol] + glutamate [mitochondria] + H+ [mitochondria]
   Genes: SLC25A13 or SLC25A12
   Evidence: PMID 14598172, 18406340 Closed in the default model.

1242. MAR09737
   aspartate [cytosol] -> aspartate [extracellular] Closed in the default model.

1243. MAR05328
   aspartate [extracellular] + Na+ [extracellular] -> aspartate [cytosol] + Na+ [cytosol]
   Genes: SLC1A3 or SLC1A6 or SLC1A1 or SLC1A2 or SLC25A20
   Evidence: PMID 10823827

1244. MAR03863
   3-sulfinoalanine [cytosol] + aspartate [mitochondria] <-> 3-sulfinoalanine [mitochondria] + aspartate [cytosol]
   Genes: SLC25A13 or SLC25A12

1245. MAR03864
   3-sulfinoalanine [mitochondria] + glutamate [cytosol] + H+ [inner mitochondria] -> 3-sulfinoalanine [cytosol] + glutamate [mitochondria] + H+ [mitochondria]
   Genes: SLC25A13 or SLC25A12 Closed in the default model.

1246. MAR05447
   aspartate [extracellular] + H+ [extracellular] + K+ [cytosol] + 3 Na+ [extracellular] -> aspartate [cytosol] + H+ [cytosol] + K+ [extracellular] + 3 Na+ [cytosol]
   Genes: SLC1A3 or SLC1A6 or SLC1A1 or SLC1A2 or SLC1A7
   Evidence: PMID 14530974 Closed in the default model.

1247. Aspartate Intake by System Asct-1 Transporter
   aspartate [extracellular] + Na+ [extracellular] + proline [cytosol] -> aspartate [cytosol] + Na+ [cytosol] + proline [extracellular]
   Genes: SLC1A4
   Evidence: PMID 14502423, 11824937 Closed in the default model.

1248. MAR08938
   2 Na+ [extracellular] + proline [extracellular] -> 2 Na+ [cytosol] + proline [cytosol]
   Genes: SLC6A7 Closed in the default model.

1249. MAR05125
   proline [cytosol] + H+ [inner mitochondria] -> H+ [mitochondria] + proline [mitochondria]
   Evidence: PMID 11004451 Closed in the default model.

1250. MAR05126
   proline [mitochondria] + H+ [inner mitochondria] -> H+ [mitochondria] + proline [cytosol] Closed in the default model.

1251. Transport of L-Proline   via Proton Symport, Reversible, Lysosomal, EC 1.14.11.2
   H+ [lysosome] + proline [lysosome] <-> H+ [cytosol] + proline [cytosol]
   Genes: SLC36A1
   Evidence: PMID 11390972, 11959859

1252. Transport of L-Proline, Mitochondrial, EC 1.5.99.8
   proline [cytosol] -> proline [mitochondria] Closed in the default model.

1253. Glutamate Intake by System Asct-1 Transporter
   glutamate [extracellular] + Na+ [extracellular] + proline [cytosol] -> glutamate [cytosol] + Na+ [cytosol] + proline [extracellular]
   Genes: SLC1A4
   Evidence: PMID 14502423, 11824937 Closed in the default model.

1254. MAR05122
   glutamate [cytosol] + H+ [cytosol] -> glutamate [mitochondria] + H+ [mitochondria]
   Genes: SLC25A22 or SLC25A18
   Evidence: PMID 14598172, 8132483 Closed in the default model.

1255. MAR08888
   glutamate [cytosol] <-> glutamate [endoplasmic reticulum]

1256. Orotate-Glutamate Antiport, EC 3.1.1.31
   glutamate [cytosol] + orotate [extracellular] -> glutamate [extracellular] + orotate [cytosol]
   Genes: SLC22A7 Closed in the default model.

1257. Glutamate Transport by B0At3
   chloride [extracellular] + glutamate [extracellular] + Na+ [extracellular] -> chloride [cytosol] + glutamate [cytosol] + Na+ [cytosol]
   Genes: CLTRN and SLC6A18 Closed in the default model.

1258. MAR04875
   orotate [cytosol] <-> orotate [extracellular]
   Evidence: PMID 7419607

1259. Orotate Transporter
   H+ [extracellular] + orotate [extracellular] -> H+ [cytosol] + orotate [cytosol]
   Evidence: PMID 21749716 Closed in the default model.

1260. MAR09617
   chloride [extracellular] + Na+ [extracellular] + proline [extracellular] -> chloride [cytosol] + Na+ [cytosol] + proline [cytosol]
   Genes: SLC6A7 Closed in the default model.

1261. Transport of L-Proline by the Apical Imino Amino Acid Transporters
   chloride [extracellular] + 2 Na+ [extracellular] + proline [extracellular] -> chloride [cytosol] + 2 Na+ [cytosol] + proline [cytosol]
   Genes: CLTRN and SLC6A20
   Evidence: PMID 19657969, 15632147, 18195088, 18400692 Closed in the default model.

1262. MAR05951
   ornithine [extracellular] + valine [cytosol] -> ornithine [cytosol] + valine [extracellular]
   Genes: SLC7A9 and SLC7A6 and SLC3A1
   Evidence: PMID 14770309, 14770310 Closed in the default model.

1263. MAR05314
   Na+ [extracellular] + valine [extracellular] -> Na+ [cytosol] + valine [cytosol]
   Genes: SLC6A15 or SLC6A19 or SLC6A14
   Evidence: PMID 12930836, 17322374 Closed in the default model.

1264. MAR05089
   valine [cytosol] -> valine [extracellular]
   Genes: (SLC7A8 and SLC3A2) or SLC7A2 or SLC7A5 or SLC36A1 or SLC7A1 or SLC43A1 or SLC7A7 or SLC7A3 or SLC43A2
   Evidence: PMID 12930836, 16288981, 911815, 10049700, 10574970, 11389679, 11557028, 11564694, 12824232, 14574404 Closed in the default model.

1265. MAR05529
   tryptophan [cytosol] + valine [extracellular] -> tryptophan [extracellular] + valine [cytosol]
   Genes: SLC7A5 or ABCA1
   Evidence: PMID 14770309, 14770310 Closed in the default model.

1266. MAR05317
   Na+ [extracellular] + tryptophan [extracellular] -> Na+ [cytosol] + tryptophan [cytosol]
   Genes: SLC6A19 or SLC6A14 Closed in the default model.

1267. MAR05080
   tryptophan [cytosol] -> tryptophan [extracellular]
   Genes: (SLC7A8 and SLC3A2) or SLC7A2 or SLC7A5 or SLC16A10 or SLC36A1 or SLC7A1 or SLC43A1 or SLC7A7 or SLC7A3 or SLC43A2
   Evidence: PMID 12930836, 16288981, 911815, 10049700, 10574970, 11389679, 11557028, 11564694, 12824232, 14574404 Closed in the default model.

1268. MAR05524
   tryptophan [cytosol] + tyrosine [extracellular] <-> tryptophan [extracellular] + tyrosine [cytosol]
   Genes: SLC7A5
   Evidence: PMID 14770309, 14770310

1269. MAR05668
   Na+ [extracellular] + tryptophan [extracellular] + tyrosine [cytosol] -> Na+ [cytosol] + tryptophan [cytosol] + tyrosine [extracellular]
   Genes: SLC7A6 or SLC7A5
   Evidence: PMID 14770309, 14770310

1270. MAR05697
   Na+ [extracellular] + tryptophan [cytosol] + tyrosine [extracellular] -> Na+ [cytosol] + tryptophan [extracellular] + tyrosine [cytosol]
   Genes: SLC7A6
   Evidence: PMID 14770309, 14770310

1271. MAR05673
   Na+ [extracellular] + tryptophan [extracellular] + valine [cytosol] -> Na+ [cytosol] + tryptophan [cytosol] + valine [extracellular]
   Genes: SLC7A6 or SLC7A5
   Evidence: PMID 14770309, 14770310

1272. MAR05772
   Na+ [extracellular] + tryptophan [cytosol] + valine [extracellular] -> Na+ [cytosol] + tryptophan [extracellular] + valine [cytosol]
   Genes: SLC7A6
   Evidence: PMID 14770309, 14770310

1273. Transport of L-Tryptophan by Atb0 Transporter
   chloride [extracellular] + 2 Na+ [extracellular] + tryptophan [extracellular] -> chloride [cytosol] + 2 Na+ [cytosol] + tryptophan [cytosol]
   Genes: SLC6A14
   Evidence: PMID 18195088 Closed in the default model.

1274. Transport of 3-Hydroxy-L-Kynurenine
   tryptophan [cytosol] + 3-hydroxy-L-kynurenine [extracellular] <-> 3-hydroxy-L-kynurenine [cytosol] + tryptophan [extracellular]
   Genes: SLC7A5

1275. Tyrptophan Transport by B0At3
   chloride [extracellular] + Na+ [extracellular] + tryptophan [extracellular] -> chloride [cytosol] + Na+ [cytosol] + tryptophan [cytosol]
   Genes: CLTRN and SLC6A18 Closed in the default model.

1276. MAR05546
   tyrosine [cytosol] + valine [extracellular] <-> tyrosine [extracellular] + valine [cytosol]
   Genes: SLC7A5
   Evidence: PMID 14770309, 14770310

1277. MAR05318
   Na+ [extracellular] + tyrosine [extracellular] -> Na+ [cytosol] + tyrosine [cytosol]
   Genes: SLC6A19 or SLC6A14 Closed in the default model.

1278. MAR05074
   tyrosine [cytosol] -> tyrosine [extracellular]
   Genes: (SLC7A8 and SLC3A2) or SLC7A2 or SLC7A5 or SLC16A10 or SLC36A1 or SLC7A1 or SLC43A1 or SLC7A7 or SLC7A3 or SLC43A2
   Evidence: PMID 12930836, 16288981, 911815, 10049700, 10574970, 11389679, 11557028, 11564694, 12824232, 14574404 Closed in the default model.

1279. MAR05703
   Na+ [extracellular] + tyrosine [extracellular] + valine [cytosol] -> Na+ [cytosol] + tyrosine [cytosol] + valine [extracellular]
   Genes: SLC7A6
   Evidence: PMID 14770309, 14770310

1280. MAR05774
   Na+ [extracellular] + tyrosine [cytosol] + valine [extracellular] -> Na+ [cytosol] + tyrosine [extracellular] + valine [cytosol]
   Genes: SLC7A6
   Evidence: PMID 14770309, 14770310

1281. Transport of L-Tyrosine by Atb0 Transporter
   chloride [extracellular] + 2 Na+ [extracellular] + tyrosine [extracellular] -> chloride [cytosol] + 2 Na+ [cytosol] + tyrosine [cytosol]
   Genes: SLC6A14
   Evidence: PMID 18195088 Closed in the default model.

1282. MAR05099
   tyrosine [cytosol] + H+ [inner mitochondria] -> H+ [mitochondria] + tyrosine [mitochondria]
   Evidence: PMID 12930836, 16288981, 911815, 10049700, 10574970, 11389679, 11557028, 11564694, 12824232, 14574404 Closed in the default model.

1283. Vesicular Transport
   tyrosine [cytosol] -> tyrosine [mitochondria]
   Evidence: PMID 10049700, 10574970, 11389679, 11557028, 11564694, 12824232, 12930836, 14574404, 16288981, 911815 Closed in the default model.

1284. Tyrosine Transport by B0At3
   chloride [extracellular] + Na+ [extracellular] + tyrosine [extracellular] -> chloride [cytosol] + Na+ [cytosol] + tyrosine [cytosol]
   Genes: CLTRN and SLC6A18 Closed in the default model.

1285. MAR05794
   Na+ [extracellular] + threonine [extracellular] + valine [cytosol] -> Na+ [cytosol] + threonine [cytosol] + valine [extracellular]
   Genes: SLC7A6
   Evidence: PMID 14770309, 14770310

1286. MAR05779
   Na+ [extracellular] + threonine [cytosol] + valine [extracellular] -> Na+ [cytosol] + threonine [extracellular] + valine [cytosol]
   Genes: SLC7A6
   Evidence: PMID 14770309, 14770310

1287. Transport of L-Threonine by Atb0 Transporter
   chloride [extracellular] + 2 Na+ [extracellular] + threonine [extracellular] -> chloride [cytosol] + 2 Na+ [cytosol] + threonine [cytosol]
   Genes: SLC6A14
   Evidence: PMID 18195088 Closed in the default model.

1288. MAR05952
   ornithine [extracellular] + threonine [cytosol] -> ornithine [cytosol] + threonine [extracellular]
   Genes: SLC7A9 and SLC7A6 and SLC3A1
   Evidence: PMID 14770309, 14770310 Closed in the default model.

1289. MAR05117
   threonine [cytosol] -> threonine [mitochondria]
   Evidence: PMID 911815, 12930836, 16288981 Closed in the default model.

1290. MAR05118
   valine [cytosol] + H+ [inner mitochondria] -> H+ [mitochondria] + valine [mitochondria] Closed in the default model.

1291. Valine Reversible Mitochondrial Transport
   valine [cytosol] <-> valine [mitochondria]
   Evidence: PMID 11004451

1292. MAR09598
   chloride [extracellular] + 2 Na+ [extracellular] + valine [extracellular] -> chloride [cytosol] + 2 Na+ [cytosol] + valine [cytosol]
   Genes: SLC6A9 or SLC6A14 Closed in the default model.

1293. Valine Transport by B0At3
   chloride [extracellular] + Na+ [extracellular] + valine [extracellular] -> chloride [cytosol] + Na+ [cytosol] + valine [cytosol]
   Genes: CLTRN and SLC6A18 Closed in the default model.

1294. MAR08917
   lysine [extracellular] + Na+ [extracellular] -> lysine [cytosol] + Na+ [cytosol]
   Genes: SLC22A5 or SLC6A14

1295. MAR09596
   chloride [extracellular] + lysine [extracellular] + 2 Na+ [extracellular] -> chloride [cytosol] + lysine [cytosol] + 2 Na+ [cytosol]
   Genes: SLC6A9 or SLC6A14 Closed in the default model.

1296. MAR05115
   phenylalanine [cytosol] + H+ [inner mitochondria] -> H+ [mitochondria] + phenylalanine [mitochondria]

1297. MAR05116
   phenylalanine [mitochondria] + H+ [inner mitochondria] -> H+ [mitochondria] + phenylalanine [cytosol] Closed in the default model.

1298. MAR05107
   isoleucine [cytosol] + H+ [inner mitochondria] -> H+ [mitochondria] + isoleucine [mitochondria] Closed in the default model.

1299. Transport of Isoleucine, Mitochondrial, EC 1.1.1.42
   isoleucine [cytosol] <-> isoleucine [mitochondria]
   Evidence: PMID 11004451

1300. MAR06325
   histidine [cytosol] + H+ [inner mitochondria] -> H+ [mitochondria] + histidine [mitochondria]
   Genes: SLC25A2 Closed in the default model.

1301. MAR06326
   histidine [mitochondria] + H+ [inner mitochondria] -> H+ [mitochondria] + histidine [cytosol]
   Genes: SLC25A2
   Evidence: PMID 14598172, 8132483 Closed in the default model.

1302. MAR06384
   H+ [cytosol] + histidine [extracellular] + Na+ [extracellular] -> H+ [extracellular] + histidine [cytosol] + Na+ [cytosol]
   Genes: SLC38A5 or SLC38A2 or SLC6A14
   Evidence: PMID 12845534

1303. MAR09593
   chloride [extracellular] + histidine [extracellular] + 2 Na+ [extracellular] -> chloride [cytosol] + histidine [cytosol] + 2 Na+ [cytosol]
   Genes: SLC6A9 or SLC6A14 Closed in the default model.

1304. MAR04982
   sarcosine [cytosol] <-> sarcosine [extracellular]
   Evidence: PMID 11004451, 4684694, 5096515, 7388024

1305. MAR08731
   sarcosine [cytosol] <-> sarcosine [mitochondria]

1306. MAR03850
   sarcosine [cytosol] -> sarcosine [peroxisome] Closed in the default model.

1307. MAR09616
   chloride [extracellular] + glycine [extracellular] + Na+ [extracellular] -> chloride [cytosol] + glycine [cytosol] + Na+ [cytosol]
   Genes: SLC6A5 or SLC6A9 Closed in the default model.

1308. MAR05101
   glutamine [cytosol] + H+ [inner mitochondria] -> glutamine [mitochondria] + H+ [mitochondria]
   Evidence: PMID 11004451, 2015813 Closed in the default model.

1309. MAR05102
   glutamine [mitochondria] + H+ [inner mitochondria] -> glutamine [cytosol] + H+ [mitochondria] Closed in the default model.

1310. L-Glutamine Transport via Electroneutral Transporter
   glutamine [cytosol] -> glutamine [mitochondria]

1311. MAR06380
   glutamine [extracellular] + H+ [cytosol] + Na+ [extracellular] -> glutamine [cytosol] + H+ [extracellular] + Na+ [cytosol]
   Genes: SLC38A5 or SLC38A1 or SLC38A2 or SLC38A4 or SLC6A14
   Evidence: PMID 12845534 Closed in the default model.

1312. Transport of L-Glutamine by Atb0 Transporter
   chloride [extracellular] + glutamine [extracellular] + 2 Na+ [extracellular] -> chloride [cytosol] + glutamine [cytosol] + 2 Na+ [cytosol]
   Genes: SLC6A14
   Evidence: PMID 18195088 Closed in the default model.

1313. Glutamine Transport by B0At3
   chloride [extracellular] + glutamine [extracellular] + Na+ [extracellular] -> chloride [cytosol] + glutamine [cytosol] + Na+ [cytosol]
   Genes: CLTRN and SLC6A18 Closed in the default model.

1314. Diffusion of Putriscine into the Endothelial Cells
   putrescine [extracellular] <-> putrescine [cytosol]
   Evidence: PMID 9505881, 11564949

1315. MAR04959
   putrescine [cytosol] <-> putrescine [mitochondria]
   Evidence: PMID 1526979

1316. Transport of Hydroxy-Proline
   alanine [extracellular] + Na+ [extracellular] + trans-4-hydroxy-L-proline [cytosol] -> alanine [cytosol] + Na+ [cytosol] + trans-4-hydroxy-L-proline [extracellular]
   Genes: SLC1A4
   Evidence: PMID 14502423, 17475673 Closed in the default model.

1317. Transport of L-Oh-Proline by the Apical Imino Amino Acid Transporters in Kidney And Intestine
   chloride [extracellular] + 2 Na+ [extracellular] + trans-4-hydroxy-L-proline [extracellular] -> chloride [cytosol] + 2 Na+ [cytosol] + trans-4-hydroxy-L-proline [cytosol]
   Genes: CLTRN and SLC6A20
   Evidence: PMID 19657969, 15632147, 18195088, 18400692, 19184091 Closed in the default model.

1318. Transport of Trans-4-Hydroxy-L-Proline
   trans-4-hydroxy-L-proline [extracellular] <-> trans-4-hydroxy-L-proline [mitochondria]

1319. Alanine Transport by B0At3
   alanine [extracellular] + chloride [extracellular] + Na+ [extracellular] -> alanine [cytosol] + chloride [cytosol] + Na+ [cytosol]
   Genes: CLTRN and SLC6A18 Closed in the default model.

1320. MAR09601
   beta-alanine [extracellular] + chloride [extracellular] + 2 Na+ [extracellular] -> beta-alanine [cytosol] + chloride [cytosol] + 2 Na+ [cytosol]
   Genes: SLC6A6 or SLC6A9 or SLC6A14 Closed in the default model.

1321. MAR07736
   ATP [cytosol] + 3 beta-alanine [cytosol] + H2O [cytosol] -> ADP [cytosol] + 3 beta-alanine [extracellular] + H+ [cytosol] + Pi [cytosol]
   Genes: SLC32A1

1322. MAR04952
   beta-alanine [extracellular] -> beta-alanine [cytosol]
   Evidence: PMID 10721894, 11787643, 12269802, 12504794, 16955229, 17401668, 18599538, 3132542, 487087, 551321, 6418146, 7731061, 8010975, 8382624, 8654117, 8899554, 911815, 917262 Closed in the default model.

1323. MAR04953
   beta-alanine [cytosol] <-> beta-alanine [mitochondria]
   Evidence: PMID 10721894, 11787643, 12269802, 12504794, 16955229, 17401668, 18599538, 3132542, 487087, 551321, 6418146, 7731061, 8010975, 8382624, 8654117, 8899554, 911815, 917262

1324. B-Alanine Secretion via Secretory Vesicle (ATP Driven), EC 2.3.1.65
   ATP [cytosol] + beta-alanine [cytosol] + H2O [cytosol] -> ADP [cytosol] + beta-alanine [extracellular] + H+ [cytosol] + Pi [cytosol]
   Genes: SLC32A1
   Evidence: PMID 12750892, 15383652 Closed in the default model.

1325. MAR09602
   beta-alanine [extracellular] + 2 chloride [extracellular] + 3 Na+ [extracellular] -> beta-alanine [cytosol] + 2 chloride [cytosol] + 3 Na+ [cytosol]
   Genes: SLC6A12 Closed in the default model.

1326. Transport of Beta Alanine by Pat1 in Renal And Intestinal Cells
   beta-alanine [extracellular] + H+ [extracellular] -> beta-alanine [cytosol] + H+ [cytosol]
   Genes: SLC36A1
   Evidence: PMID 17123464, 18400692, 11390972, 15345686, 18195088

1327. MAR09603
   betaine [extracellular] + 2 chloride [extracellular] + 3 Na+ [extracellular] -> betaine [cytosol] + 2 chloride [cytosol] + 3 Na+ [cytosol]
   Genes: SLC6A12 Closed in the default model.

1328. MAR09613
   4-aminobutyrate [extracellular] + chloride [extracellular] + 2 Na+ [extracellular] -> 4-aminobutyrate [cytosol] + chloride [cytosol] + 2 Na+ [cytosol]
   Genes: SLC6A13 or SLC6A11 or SLC6A1 Closed in the default model.

1329. MAR09620
   chloride [extracellular] + choline [extracellular] + Na+ [extracellular] -> chloride [cytosol] + choline [cytosol] + Na+ [cytosol]
   Genes: SLC5A7 Closed in the default model.

1330. MAR04954
   choline [cytosol] <-> choline [extracellular]
   Genes: SLC44A1 or SLC22A2 or SLC44A2 or SLC44A5 or SLC44A3 or SLC22A1 or SLC22A5 or SLC44A4
   Evidence: PMID 16636297, 18632827, 8707261

1331. MAR07734
   choline [extracellular] + Na+ [extracellular] -> choline [cytosol] + Na+ [cytosol]
   Genes: SLC5A7 Closed in the default model.

1332. MAR08657
   choline [cytosol] -> choline [mitochondria] Closed in the default model.

1333. MAR08361
   choline [cytosol] -> choline [nucleus] Closed in the default model.

1334. MAR08524
   choline [cytosol] -> choline [Golgi apparatus] Closed in the default model.

1335. MAR08526
   choline [cytosol] -> choline [endoplasmic reticulum] Closed in the default model.

1336. Chloride Transport via Hydroxide Antiport (2:1), EC 2.7.3.2
   2 chloride [extracellular] + H2O [cytosol] -> 2 chloride [cytosol] + H2O [extracellular]
   Genes: SLC26A6
   Evidence: PMID 12759755 Closed in the default model.

1337. Neurotransmitter:Sodium Symporter (Nss) Tcdb:2.A.22.3.3, EC 2.3.1.86
   chloride [extracellular] + Na+ [extracellular] + taurine [extracellular] -> chloride [cytosol] + Na+ [cytosol] + taurine [cytosol]
   Genes: SLC6A6
   Evidence: PMID 12719981 Closed in the default model.

1338. MAR04986
   taurine [cytosol] -> taurine [peroxisome]
   Genes: SLC6A6 Closed in the default model.

1339. MAR05452
   Na+ [cytosol] + taurine [cytosol] -> Na+ [peroxisome] + taurine [peroxisome]
   Genes: SLC6A6 Closed in the default model.

1340. Secretion of Taurine
   taurine [cytosol] -> taurine [extracellular]
   Evidence: PMID 14992263

1341. MAR05451
   2 Na+ [extracellular] + taurine [extracellular] -> 2 Na+ [cytosol] + taurine [cytosol]
   Genes: SLC6A6 Closed in the default model.

1342. Transport of Taurine by Pat1
   H+ [extracellular] + taurine [extracellular] -> H+ [cytosol] + taurine [cytosol]
   Genes: SLC36A1
   Evidence: PMID 19074966, 18195088, 18400692, 15345686, 17123464, 11416204

1343. Transport of Guanidinoacetic Acid
   chloride [extracellular] + 2 Na+ [extracellular] + guanidinoacetate [extracellular] -> chloride [cytosol] + guanidinoacetate [cytosol] + 2 Na+ [cytosol] Closed in the default model.

1344. Transport of Guanidinoacetic Acid
   guanidinoacetate [extracellular] <-> guanidinoacetate [cytosol]

1345. Transport of 3-Ureidopropionate
   chloride [extracellular] + 2 Na+ [extracellular] + 3-ureidopropionate [extracellular] -> 3-ureidopropionate [cytosol] + chloride [cytosol] + 2 Na+ [cytosol] Closed in the default model.

1346. Transport of 3-Ureidopropionate
   3-ureidopropionate [extracellular] <-> 3-ureidopropionate [cytosol]

1347. Facilitated Diffusion
   L-carnitine [cytosol] + linoleic-carnitine [peroxisome] -> L-carnitine [peroxisome] + linoleic-carnitine [cytosol]
   Evidence: PMID 14598172, 1735445, 18406340, 1988962, 2351134, 2355017, 6361812, 7892212, 8132483

1348. Transport of Linoleyl Carnitine, Sodium Symport, EC 3.1.1.4
   linoleic-carnitine [cytosol] + Na+ [cytosol] -> Na+ [extracellular] + linoleic-carnitine [extracellular] Closed in the default model.

1349. Transport of Linoleyl Carnitine, Diffusion
   linoleic-carnitine [cytosol] <-> linoleic-carnitine [extracellular]

1350. Transport of Linoleyl Carnitine
   linoleic-carnitine [extracellular] -> linoleic-carnitine [cytosol] Closed in the default model.